A KEGG organism pathway
Organism: Micromonospora sp. B006 (Prokaryotes > Bacteria > Actinomycetota > Micromonospora)
Genes are placed on KEGG's reference pathway by orthology. The organism may not use every step.

Genes
- MicB006_2459: glycosyl transferase [K03208]
- MicB006_0660: glycosyl transferase group 1 [K20999]

This pathway is Exopolysaccharide biosynthesis - Micromonospora sp. B006.
KEGG pathway micb00543
Class: Metabolism > Glycan biosynthesis and metabolism
